Cholesterol metabolism in Salmonella enterica subsp enterica serovar Hartford str 06 0676
Subsystem of AGORA2 Salmonella enterica subsp enterica serovar Hartford str 06 0676, a genome-scale metabolic model of Salmonella enterica subsp enterica serovar Hartford str 06 0676, version 2.01. It holds 5 reactions and 6 genes.

reaction | equation | compartment | EC | gene rule | PMID
Dimethylallyltranstransferase | Dimethylallyl diphosphate + Isopentenyl diphosphate -> Geranyl diphosphate + Diphosphate | cytosol | 2.5.1.1 | (WP_001047354.1 or B387_RS0114750) and (WP_000348076.1 or B387_RS0105235) and unknown genes | -
Geranyltranstransferase | Geranyl diphosphate + Isopentenyl diphosphate -> Farnesyl diphosphate + Diphosphate | cytosol | 2.5.1.10 | ((B387_RS0114750 or WP_001047354.1) and (WP_000348076.1 or B387_RS0105235) and unknown genes or (B387_RS0105235 or WP_000348076.1) | -
Farnesyltranstransferase | Farnesyl diphosphate + Isopentenyl diphosphate -> 2-trans,6-trans,10-trans-geranylgeranyl diphosphate(3-) + Diphosphate | cytosol | 2.5.1.29 | B387_RS0114750 or WP_001047354.1 | -
Farnesyltranstransferase (Trans, Trans, Cis-Geranylgeranyl Diphosphate-Generating) | Farnesyl diphosphate + Isopentenyl diphosphate -> Diphosphate + trans,trans,cis-Geranylgeranyl diphosphate | cytosol | 2.5.1.- | B387_RS0122815 | -
Squalene epoxidase (nad[c]) | H+ + NADH + O2 + squalene -> (S)-2,3-epoxysqualene + H2O + NAD+ | cytosol | - | WP_000007292.1 | -

Genes: WP_001047354.1, B387_RS0114750, WP_000348076.1, B387_RS0105235, B387_RS0122815, WP_000007292.1